1196180.3 (emmamglass/PATHGENN): Butanoate metabolism
Organism: Listeria monocytogenes serotype 1/2a str. 02-5993
4 reactions and 6 genes.
The model file names no subsystems; reactions are grouped by the subsystem or pathway that their identifiers have in BiGG, VMH, KEGG or MetaCyc, so a group may be only a fragment of its pathway.
Identifiers like lmo:lmo1992 are KEGG genes, often of other species, which seem to stand in for this genome's matching genes.

reaction | equation | compartment | EC | gene rule | PMID
(S)-2-Hydroxy-2-Methyl-3-Oxobutanoate Carboxy-Lyase | H+ + (2S)-2-hydroxy-2-methyl-3-oxobutanoate => (-)-acetoin + CO2 | cytosol | 4.1.1.5 | lmo:lmo1992 | -
Atp:Butanoate 1-Phosphotransferase | Butyrate + ATP <=> ADP + Butanoylphosphate | cytosol | 2.7.2.7 | lmo:lmo1370 | -
Butanoyl-Coa:Phosphate Butanoyltransferase | Butyryl-CoA + Phosphate <=> Butanoylphosphate + CoA | cytosol | 2.3.1.19 | cni:Calni_0776 or lmn:LM5578_1508 | -
butanal dehydrogenase | Butanal + NAD + CoA <=> NADH + H+ + Butyryl-CoA | cytosol | 1.2.1.10, 1.2.1.57, 1.2.1.87 | lmn:LM5578_1252 or lmo:lmo1634 | -

Genes: cni:Calni_0776, lmn:LM5578_1508, lmo:lmo1992, lmo:lmo1370, lmn:LM5578_1252, lmo:lmo1634